One subsystem of Lactobacillus paracasei subsp. paracasei Lpp17 (Tjmoutinho/Lactobacillus), a genome-scale metabolic model of Lacticaseibacillus paracasei subsp. paracasei Lpp17: 4 reactions and 3 genes.
The model file names no subsystems; reactions are grouped by the subsystem or pathway that their identifiers have in BiGG, VMH, KEGG or MetaCyc, so a group may be only a fragment of its pathway.

1. Palmitoyl-CoA:retinol O-acyltransferase, EC 2.3.1.76
   Palmitoyl-CoA + Retinol <-> CoA + Retinol palmitate  (cytosol)
   Genes: 1256220_._3_._peg_._1284

2. Acyl-CoA:retinol O-acyltransferase, EC 2.3.1.76
   Retinol + Acyl-CoA <-> CoA + H+ + Retinyl ester  (cytosol)
   Genes: 1256220_._3_._peg_._1284

3. Retinol:NAD+ oxidoreductase, EC 1.1.1.1, 1.1.1.105
   NAD + Retinol <-> NADH + H+ + Retinal  (cytosol)
   Genes: 1256220_._3_._peg_._1168 or 1256220_._3_._peg_._2552

4. Palmitoyl-CoA:retinol O-acyltransferase, EC 2.3.1.76
   Palmitoyl-CoA + 11-cis-Retinol <-> CoA + 11-cis-Retinyl palmitate  (cytosol)
   Genes: 1256220_._3_._peg_._1284

Subsystem: Retinol metabolism